Reactions with no subsystem in Verminephrobacter eiseniae (strain EF01-2) (part 5 of 6)
Subsystem of Path2Models BMID000000141883, a genome-scale metabolic model of Verminephrobacter eiseniae (strain EF01-2). It holds 786 reactions and 668 genes.

- 2 diphosphate(3-) + c-di-GMP(2-) <=> 2 GTP in the intracellular. GTP:GTP guanylyltransferase (EC 2.7.7.65), encoded by MetaCyc_GHY5_1684_MONOMER or MetaCyc_GHY5_3328_MONOMER.
- a biotinylated [BCCP monomer] + diphosphate(3-) + AMP <=> a [biotin-carboxyl-carrier protein monomer] + ATP + biotin in the intracellular. MNXR20176_i (EC 6.3.4.15), encoded by MetaCyc_GHY5_3214_MONOMER.
- diphosphate(3-) + AMP + a (R)-2-hydroxy straight chain 2,3,4-saturated fatty acyl CoA <=> CoA + ATP + a (R)-2-hydroxy straight chain 2,3,4-saturated fatty acid in the intracellular. MNXR64146_i (EC 6.2.1.-), no gene assigned.
- ATP + octanoate + lipoylprotein <=> diphosphate(3-) + AMP + a [lipoyl-carrier protein] N6-octanoyl-L-lysine in the intracellular. MNXR63877_i, no gene assigned.
- an octanoyl-[acp] + lipoylprotein <=> a [lipoyl-carrier protein] N6-octanoyl-L-lysine + holo-[acyl-carrier protein] in the intracellular. MNXR63989_i (EC 2.3.1.181), encoded by MetaCyc_GHY5_472_MONOMER.
- 2 5'-deoxyadenosine + 2 L-methionine zwitterion + a [lipoyl-carrier protein] N6-lipoyl-L-lysine <=> 2 S-adenosyl-L-methionine + a [lipoyl-carrier protein] N6-octanoyl-L-lysine + 2 hydrogen sulfide in the intracellular. MNXR63990_i (EC 2.8.1.8), encoded by MetaCyc_GHY5_471_MONOMER.
- H(+) + 5-methyluracil747 in 23S rRNA + S-adenosyl-L-homocysteine <=> uracil747 in 23S rRNA + S-adenosyl-L-methionine in the intracellular. MNXR57399_i (EC 2.1.1.189), encoded by MetaCyc_GHY5_3100_MONOMER.
- H(+) + S-adenosyl-L-homocysteine + a phospholipid cyclopropane fatty acid <=> a phospholipid olefinic fatty acid + S-adenosyl-L-methionine in the intracellular. S-Adenosyl-L-methionine:unsaturated-phospholipid methyltransferase (cyclizing) (EC 2.1.1.79), encoded by MetaCyc_GHY5_494_MONOMER.
- H(+) + S-adenosyl-L-homocysteine + tRNA containing 5-methylaminomethyl-2-thiouridylate <=> S-adenosyl-L-methionine + a tRNA containing 5-aminomethyl-2-thiouridine in the intracellular. S-adenosyl-L-methionine:tRNA 5-methylaminomethyl-2-thiouridine methyltransferase (EC 2.1.1.61), encoded by MetaCyc_GHY5_297_MONOMER.
- H(+) + DNA-6-Methyl-Amino-Purines + S-adenosyl-L-homocysteine <=> DNA-Adenines + S-adenosyl-L-methionine in the intracellular. R02961 (EC 2.1.1.72), encoded by MetaCyc_GHY5_278_MONOMER.
- 2 H(+) + an epoxyqueuosine34 in tRNA + adenine + L-methionine zwitterion <=> a 7-aminomethyl-7-deazaguanosine34 in tRNA + S-adenosyl-L-methionine in the intracellular. MNXR24120_i (EC 2.4.99.17), encoded by MetaCyc_GHY5_2363_MONOMER.
- 7-ammoniomethyl-7-deazaguanine + a guanine34 in tRNA <=> a 7-aminomethyl-7-deazaguanosine34 in tRNA + guanine in the intracellular. MNXR63854_i (EC 2.4.2.29), encoded by MetaCyc_GHY5_598_MONOMER.
- H(+) + queuine + a guanine34 in tRNA <=> guanine + queuosine at position 34 of a tRNA in the intracellular. MNXR62085_i (EC 2.4.2.29), encoded by MetaCyc_GHY5_598_MONOMER.
- an epoxyqueuosine34 in tRNA <=> queuosine at position 34 of a tRNA in the intracellular. MNXR49556_i, encoded by MetaCyc_GHY5_1726_MONOMER.
- H(+) + S-adenosyl-L-homocysteine + a protein L-β-isoaspartate α-methyl ester <=> S-adenosyl-L-methionine + a [protein]-L-β-isoaspartate in the intracellular. MNXR19361_i (EC 2.1.1.77), encoded by MetaCyc_GHY5_89_MONOMER.
- H(+) + 2 S-adenosyl-L-homocysteine + precorrin-2(7-) <=> 2 S-adenosyl-L-methionine + uroporphyrinogen III(8-) in the intracellular. MNXR5286_i (EC 2.1.1.107), encoded by MetaCyc_GHY5_1038_MONOMER.
- S-adenosyl-L-homocysteine + a methylated methyl acceptor <=> S-adenosyl-L-methionine + a demethylated methyl acceptor in the intracellular. MNXR49698_i (EC 2.1.1.-), no gene assigned.
- S-adenosyl-L-homocysteine + N7-methylguanine46 in tRNA <=> guanine46 in tRNA + S-adenosyl-L-methionine in the intracellular. MNXR24845_i (EC 2.1.1.33), encoded by MetaCyc_GHY5_1685_MONOMER.
- H(+) + S-adenosyl-L-homocysteine + menaquinol-8 <=> S-adenosyl-L-methionine + 2-demethylmenaquinol-8 in the intracellular. MNXR710_i (EC 2.1.1.163), encoded by MetaCyc_GHY5_784_MONOMER or MetaCyc_GHY5_1329_MONOMER or MetaCyc_GHY5_1444_MONOMER or MetaCyc_GHY5_1447_MONOMER or MetaCyc_GHY5_4036_MONOMER.
- H(+) + S-adenosyl-L-homocysteine + ubiquinol-10 <=> S-adenosyl-L-methionine + 3-demethylubiquinol-10 in the intracellular. MNXR23725_i (EC 2.1.1.64), encoded by MetaCyc_GHY5_3152_MONOMER.
- H(+) + S-adenosyl-L-homocysteine + ubiquinol-8 <=> S-adenosyl-L-methionine + 3-demethylubiquinol-8 in the intracellular. MNXR1632_i (EC 2.1.1.64), encoded by MetaCyc_GHY5_3152_MONOMER.
- H(+) + ubiquinol-7 + S-adenosyl-L-homocysteine <=> S-adenosyl-L-methionine + 3-demethylubiquinol-7 in the intracellular. MNXR23718_i (EC 2.1.1.64), no gene assigned.
- H(+) + S-adenosyl-L-homocysteine + ubiquinol-9 <=> S-adenosyl-L-methionine + 3-demethylubiquinol-9 in the intracellular. MNXR35271_i (EC 2.1.1.64), no gene assigned.
- H(+) + S-adenosyl-L-homocysteine + ubiquinol-6 <=> S-adenosyl-L-methionine + 3-demethylubiquinol-6 in the intracellular. MNXR13760_i (EC 2.1.1.64), encoded by MetaCyc_GHY5_3152_MONOMER.
- a cis-delta7-C26:1-[acp] + a malonyl-[acp] <=> a cis-delta9-3-oxo-C28:1-[acp] + CO(2) + holo-[acyl-carrier protein] in the intracellular. MNXR64033_i (EC 2.3.1.41), encoded by MetaCyc_GHY5_3292_MONOMER.
- a 3-oxo-pimelyl-[acp] methyl ester + CO(2) + holo-[acyl-carrier protein] <=> a glutaryl-[acp] methyl ester + a malonyl-[acp] in the intracellular. MNXR37413_i (EC 2.3.1.41), encoded by MetaCyc_GHY5_3292_MONOMER.
- a cis-delta15-C34:1-[acp] + a malonyl-[acp] <=> a cis-delta17-3-oxo-C36:1-[acp] + CO(2) + holo-[acyl-carrier protein] in the intracellular. MNXR64084_i (EC 2.3.1.41), encoded by MetaCyc_GHY5_3292_MONOMER.
- a cis-delta17-C36:1-[acp] + a malonyl-[acp] <=> a cis-delta19-3-oxo-C38:1-[acp] + CO(2) + holo-[acyl-carrier protein] in the intracellular. MNXR64009_i (EC 2.3.1.41), encoded by MetaCyc_GHY5_3292_MONOMER.
- a cis-delta11-3-oxo-C30:1-[acp] + CO(2) + holo-[acyl-carrier protein] <=> a cis-delta9-C28:1-[acp] + a malonyl-[acp] in the intracellular. MNXR64020_i (EC 2.3.1.41), encoded by MetaCyc_GHY5_3292_MONOMER.
- a cis-delta5-C24:1-[acp] + a malonyl-[acp] <=> a cis-delta7-3-oxo-C26:1-[acp] + CO(2) + holo-[acyl-carrier protein] in the intracellular. MNXR64045_i (EC 2.3.1.41), encoded by MetaCyc_GHY5_3292_MONOMER.
- CO(2) + a 3-oxo-palmitoyl-[acp] + holo-[acyl-carrier protein] <=> a myristoyl-[acp] + a malonyl-[acp] in the intracellular. MNXR37885_i (EC 2.3.1.41), no gene assigned.
- a cis-delta11-C30:1-[acp] + a malonyl-[acp] <=> a cis-delta13-3-oxo-C32:1-[acp] + CO(2) + holo-[acyl-carrier protein] in the intracellular. MNXR64034_i (EC 2.3.1.41), encoded by MetaCyc_GHY5_3292_MONOMER.
- a cis-delta13-C32:1-[acp] + a malonyl-[acp] <=> a cis-delta15-3-oxo-C34:1-[acp] + CO(2) + holo-[acyl-carrier protein] in the intracellular. MNXR64047_i (EC 2.3.1.41), encoded by MetaCyc_GHY5_3292_MONOMER.
- a cis-docos-3-enoyl-[acp] + a malonyl-[acp] <=> a cis-delta5-3-oxo-C24:1-[acp] + CO(2) + holo-[acyl-carrier protein] in the intracellular. MNXR64038_i (EC 2.3.1.41), encoded by MetaCyc_GHY5_3292_MONOMER.
- 2 H(+) + urea-1-carboxylate + ADP + phosphate <=> urea + CO(2) + H2O + ATP in the intracellular. MNXR11510_i (EC 6.3.4.6), encoded by MetaCyc_GHY5_373_MONOMER or MetaCyc_GHY5_4634_MONOMER.
- H(+) + a palmitoyl-[acp] + malonyl-CoA <=> a 3-oxo-stearoyl-[acp] + CoA + CO(2) in the intracellular. MNXR63788_i (EC 2.3.1.41), encoded by MetaCyc_GHY5_2181_MONOMER or MetaCyc_GHY5_2463_MONOMER or MetaCyc_GHY5_2564_MONOMER or MetaCyc_GHY5_2565_MONOMER or MetaCyc_GHY5_3292_MONOMER.
- H(+) + glycine + succinyl-CoA <=> CoA + CO(2) + 5-aminolevulinate in the intracellular. MNXR61836_i (EC 2.3.1.37), no gene assigned.
- H(+) + urea + L-canaline <=> L-canavanine + H2O in the intracellular. MNXR22554_i (EC 3.5.3.1), encoded by MetaCyc_GHY5_973_MONOMER.
- L-canavanine + fumarate(2-) <=> canavaninosuccinate in the intracellular. MNXR22505_i (EC 4.3.2.1), encoded by MetaCyc_GHY5_1365_MONOMER or MetaCyc_GHY5_2006_MONOMER.
- H(+) + canavaninosuccinate + diphosphate(3-) + AMP <=> O-ureidohomoserine + ATP + L-aspartate(1-) in the intracellular. MNXR20784_i (EC 6.3.4.5), encoded by MetaCyc_GHY5_3504_MONOMER.
- an L-amino acid + L-aspartate(1-) <=> a dipetide with aspartate at N-terminal + H2O in the intracellular. MNXR36924_i (EC 3.4.13.21), encoded by MetaCyc_GHY5_3338_MONOMER.
- diphosphate(3-) + a malonate decarboxylase holo-[acyl-carrier-protein] <=> a malonate decarboxylase apo-[acyl-carrier protein] + 2'-(5''-triphosphoribosyl)-3'-dephospho-CoA in the intracellular. MNXR23630_i (EC 2.7.7.66), encoded by MetaCyc_GHY5_2924_MONOMER.
- adenine + 2'-(5''-triphosphoribosyl)-3'-dephospho-CoA <=> ATP + 3'-dephospho-CoA(2-) in the intracellular. ATP:3'-dephospho-CoA 5-triphosphoribosyltransferase (EC 2.7.8.25), encoded by MetaCyc_GHY5_2923_MONOMER.
- 2 H(+) + a citrate lyase apo-[acyl-carrier protein] + 2'-(5''-triphosphoribosyl)-3'-dephospho-CoA <=> diphosphate(3-) + a citrate lyase holo-[acyl-carrier protein] in the intracellular. MNXR61616_i (EC 2.7.7.61), no gene assigned.
- 2'-deoxyribonucleoside triphosphate + DNA <=> diphosphate(3-) + DNA in the intracellular. Deoxynucleoside triphosphate:DNA deoxynucleotidyltransferase (EC 2.7.7.31, 2.7.7.49, 2.7.7.7), encoded by MetaCyc_GHY5_1192_MONOMER or MetaCyc_GHY5_972_MONOMER or MetaCyc_GHY5_1419_MONOMER or MetaCyc_GHY5_4228_MONOMER or MetaCyc_GHY5_4229_MONOMER or MetaCyc_GHY5_2_MONOMER or MetaCyc_GHY5_512_MONOMER or MetaCyc_GHY5_1014_MONOMER or MetaCyc_GHY5_1660_MONOMER or MetaCyc_GHY5_1860_MONOMER or MetaCyc_GHY5_2406_MONOMER or MetaCyc_GHY5_4536_MONOMER.
- DNA + 2,6-diamino-5-formamido-4-hydroxypyrimidine <=> a DNA containing ring-opened 7-methylguanine + H2O in the intracellular. MNXR36914_i (EC 3.2.2.23), encoded by MetaCyc_GHY5_963_MONOMER.
- DNA <=> a nucleoside monophosphate in the intracellular. MNXR37948_i (EC 3.1.11.-), encoded by MetaCyc_GHY5_1419_MONOMER.
- H2O + a nucleoside monophosphate <=> ribonucleoside + phosphate in the intracellular. 5'-ribonucleotide phosphohydrolase (EC 3.1.3.31, 3.1.3.5), encoded by MetaCyc_GHY5_1643_MONOMER.
- H2O + single-stranded DNA <=> a single-stranded oligodeoxyribonucleotide + a nucleoside monophosphate in the intracellular. MNXR61637_i (EC 3.1.11.6), encoded by MetaCyc_GHY5_3321_MONOMER or MetaCyc_GHY5_4944_MONOMER.
- a tRNA precursor with a 5' extension and a short 3' extension <=> a tRNA precursor with a 5' extension + a nucleoside monophosphate in the intracellular. MNXR38001_i (EC 3.1.13.5), no gene assigned.
- a tRNA precursor with a 5' extension <=> a single-stranded RNA + an uncharged tRNA in the intracellular. MNXR24308_i (EC 3.1.26.5), encoded by MetaCyc_GHY5_2650_MONOMER or MetaCyc_GHY5_4842_MONOMER.
- RNase E degradation substrate mRNA <=> a single-stranded RNA in the intracellular. MNXR19661_i (EC 3.1.26.12), encoded by MetaCyc_GHY5_2650_MONOMER or MetaCyc_GHY5_4842_MONOMER.
- RNase E mRNA processing substrate <=> RNase E processing product mRNA + a single-stranded RNA in the intracellular. MNXR24321_i (EC 3.1.26.12), encoded by MetaCyc_GHY5_2650_MONOMER or MetaCyc_GHY5_4842_MONOMER.
- a tRNA precursor with a 5' extension and a short 3' extension <=> a single-stranded RNA + a tRNA precursor with a short 3' extension in the intracellular. MNXR19665_i (EC 3.1.26.5), encoded by MetaCyc_GHY5_2650_MONOMER or MetaCyc_GHY5_4842_MONOMER.
- 5S rRNA + 2 a single-stranded RNA <=> 9S rRNA in the intracellular. MNXR24322_i (EC 3.1.26.12), encoded by MetaCyc_GHY5_2650_MONOMER or MetaCyc_GHY5_4842_MONOMER.
- RNase G degradation substrate mRNA <=> 2 a single-stranded RNA in the intracellular. MNXR24323_i (EC 3.1.26.12), encoded by MetaCyc_GHY5_2650_MONOMER or MetaCyc_GHY5_4842_MONOMER.
- RNase III mRNA processing substrate <=> RNase III processing product mRNA + 2 a single-stranded RNA in the intracellular. MNXR19663_i (EC 3.1.26.3), encoded by MetaCyc_GHY5_2650_MONOMER or MetaCyc_GHY5_4842_MONOMER or MetaCyc_GHY5_3278_MONOMER.
- a tRNA precursor with a short 3' extension <=> an uncharged tRNA + a nucleoside monophosphate in the intracellular. MNXR38002_i (EC 3.1.13.5), no gene assigned.
- ribonucleoside diphosphate + an uncharged tRNA <=> a tRNA precursor with a short 3' extension + phosphate in the intracellular. MNXR38000_i (EC 2.7.7.56), no gene assigned.
- H2O + DNA <=> DNA + a nucleoside monophosphate in the intracellular. MNXR61634_i (EC 3.1.11.1), encoded by MetaCyc_GHY5_266_MONOMER.
- H2O + a RNA-DNA hybrid <=> DNA + a nucleoside monophosphate in the intracellular. MNXR61655_i (EC 3.1.26.4), encoded by MetaCyc_GHY5_595_MONOMER or MetaCyc_GHY5_1464_MONOMER.
- a tRNA precursor with a 5' extension and a long 3' trailer <=> a tRNA precursor with a 5' extension + a nucleoside monophosphate in the intracellular. MNXR37944_i (EC 3.1.13.1), encoded by MetaCyc_GHY5_2216_MONOMER or MetaCyc_GHY5_1437_MONOMER.
- ribonucleoside diphosphate + a tRNA precursor with a 5' extension <=> a tRNA precursor with a 5' extension and a short 3' extension + phosphate in the intracellular. MNXR37999_i (EC 2.7.7.56), no gene assigned.
- a polycistronic tRNA precursor <=> a tRNA precursor with a 5' extension and a short 3' extension + a polycistronic tRNA precursor in the intracellular. MNXR24313_i (EC 3.1.26.12), encoded by MetaCyc_GHY5_2650_MONOMER or MetaCyc_GHY5_4842_MONOMER.
- a tRNA precursor with a 5' extension and a long 3' trailer <=> a tRNA precursor with a 5' extension and a short 3' extension + a nucleoside monophosphate in the intracellular. MNXR37998_i (EC 3.1.13.1), encoded by MetaCyc_GHY5_2216_MONOMER or MetaCyc_GHY5_2650_MONOMER or MetaCyc_GHY5_4842_MONOMER or MetaCyc_GHY5_1437_MONOMER.
- H2O + oligonucleotide <=> a nucleoside monophosphate in the intracellular. MNXR61639_i (EC 3.1.13.3), encoded by MetaCyc_GHY5_324_MONOMER.
- a nucleoside monophosphate <=> mutated tRNA in the intracellular. MNXR38004_i (EC 3.1.13.1), encoded by MetaCyc_GHY5_2216_MONOMER or MetaCyc_GHY5_1437_MONOMER.
- a nucleoside monophosphate <=> RNase II degradation substrate mRNA in the intracellular. MNXR36848_i (EC 3.1.13.1), encoded by MetaCyc_GHY5_2216_MONOMER or MetaCyc_GHY5_2650_MONOMER or MetaCyc_GHY5_4842_MONOMER or MetaCyc_GHY5_1437_MONOMER.
- a polycistronic tRNA precursor <=> a polycistronic tRNA precursor + a tRNA precursor with a 5' extension and a long 3' trailer in the intracellular. MNXR24306_i (EC 3.1.26.12), encoded by MetaCyc_GHY5_2650_MONOMER or MetaCyc_GHY5_4842_MONOMER.
- H2O + DNA <=> a double stranded DNA with 5'-terminal phosphate in the intracellular. MNXR61646_i (EC 3.1.21.4, 3.1.21.5), encoded by MetaCyc_GHY5_526_MONOMER or MetaCyc_GHY5_3561_MONOMER.
- ATP + DNA <=> ADP + a double stranded DNA with 5'-terminal phosphate + phosphate in the intracellular. MNXR36856_i (EC 3.1.21.3), encoded by MetaCyc_GHY5_3045_MONOMER or MetaCyc_GHY5_3166_MONOMER.
- DNA + NAD(+) + (deoxynucleotides)(m) <=> AMP + beta-nicotinamide D-ribonucleotide + (deoxynucleotides)(m) in the intracellular. MNXR61938_i (EC 6.5.1.2), encoded by MetaCyc_GHY5_4515_MONOMER.
- diphosphate(3-) + AMP + deoxyribonucleotide <=> deoxyribonucleotide + ATP + (deoxynucleotides)(m) in the intracellular. MNXR61937_i (EC 6.5.1.1), encoded by MetaCyc_GHY5_3540_MONOMER.
- diphosphate(3-) + (Z)-15-tetracosenoyl-CoA + AMP <=> CoA + ATP + nervonate in the intracellular. MNXR55353_i (EC 6.2.1.3), encoded by MetaCyc_GHY5_4435_MONOMER.
- pristanate + CoA + ATP <=> pristanoyl-CoA + diphosphate(3-) + AMP in the intracellular. RXN66-484, encoded by MetaCyc_GHY5_4435_MONOMER.
- ATP + a glutamine synthase <=> diphosphate(3-) + adenylyl-glutamine synthase in the intracellular. MNXR20434_i (EC 2.7.7.42), encoded by MetaCyc_GHY5_4886_MONOMER.
- phytenate: C20H37O2 + ATP + CoA <=> phytenoyl-CoA: C41H68N7O17P3S + AMP + diphosphate(3-) in the intracellular. RXN66-480, encoded by MetaCyc_GHY5_4435_MONOMER.
- caprate + CoA + ATP <=> diphosphate(3-) + AMP + decanoyl-CoA in the intracellular. MNXR1994_i (EC 6.2.1.3), encoded by MetaCyc_GHY5_4435_MONOMER.
- H2O + decanoyl-CoA <=> H(+) + caprate + CoA in the intracellular. MNXR1984_i (EC 3.1.2.2, 3.1.2.20), no gene assigned.
- diphosphate(3-) + AMP + eicosapentaenoyl-CoA <=> CoA + all-cis-5,8,11,14,17-icosapentaenoate + ATP in the intracellular. MNXR62726_i (EC 6.2.1.3), encoded by MetaCyc_GHY5_4435_MONOMER.
- 2 H(+) + 3-oxocholest-4-en-26-oate + CoA + ATP <=> diphosphate(3-) + AMP + 3-oxocholest-4-en-26-oyl-CoA in the intracellular. MNXR62670_i (EC 6.2.1.3), encoded by MetaCyc_GHY5_4435_MONOMER.
- diphosphate(3-) + AMP + α-linolenoyl-CoA <=> CoA + ATP + alpha-linolenate in the intracellular. MNXR55347_i (EC 6.2.1.3), encoded by MetaCyc_GHY5_4435_MONOMER.
- diphosphate(3-) + AMP + 3-[(3aS,4S,7aS)-7a-methyl-1,5-dioxo-octahydro-1H-inden-4-yl]propanoyl-CoA <=> CoA + ATP + 9,17-dioxo-1,2,3,4,10,19-hexanorandrostan-5-oate in the intracellular. MNXR22341_i (EC 6.2.1.3), encoded by MetaCyc_GHY5_4435_MONOMER.
- diphosphate(3-) + AMP + linoleoyl-CoA(4-) <=> CoA + linoleate + ATP in the intracellular. MNXR2015_i (EC 6.2.1.3), encoded by MetaCyc_GHY5_4435_MONOMER.
- H(+) + diphosphate(3-) + GTP <=> H(+) + guanosine 3'-diphosphate 5'-triphosphate + H2O in the intracellular. MNXR63945_i (EC 3.1.7.2), encoded by MetaCyc_GHY5_4268_MONOMER.
- a 2-methyl branched 2,3,4-saturated fatty acid: + CoA + ATP <=> a 2-methyl branched 2,3,4-saturated fatty acyl-CoA: + diphosphate(3-) + AMP in the intracellular. RXN66-483, encoded by MetaCyc_GHY5_4435_MONOMER.
- diphosphate(3-) + AMP + octanoyl-CoA(4-) <=> CoA + ATP + octanoate in the intracellular. MNXR2041_i (EC 6.2.1.2, 6.2.1.3), encoded by MetaCyc_GHY5_4435_MONOMER.
- 2 Geranylgeranyl diphosphate <=> 2 diphosphate(3-) + all-trans-phytoene in the intracellular. geranylgeranyl-diphosphate:geranylgeranyl-diphosphate geranylgeranyltransferase (EC 2.5.1.-, 2.5.1.99), encoded by MetaCyc_GHY5_70_MONOMER or MetaCyc_GHY5_4418_MONOMER.
- 2 trans,trans,cis-Geranylgeranyl diphosphate <=> 2 diphosphate(3-) + 15-cis-phytoene in the intracellular. MNXR62927_i (EC 2.5.1.32), encoded by MetaCyc_GHY5_70_MONOMER or MetaCyc_GHY5_4418_MONOMER.
- 4-hydroxybenzoate + all-trans-Heptaprenyl diphosphate <=> diphosphate(3-) + 3-heptaprenyl-4-hydroxybenzoate in the intracellular. MNXR63715_i (EC 2.5.1.39), encoded by MetaCyc_GHY5_2357_MONOMER.
- H(+) + diphosphate(3-) + 3-decaprenyl-4-hydroxybenzoate <=> 4-hydroxybenzoate + all-trans-decaprenyl diphosphate in the intracellular. MNXR56197_i (EC 2.5.1.39), encoded by MetaCyc_GHY5_2357_MONOMER.
- 4-hydroxybenzoate + a polyisoprenyl diphosphate <=> diphosphate(3-) + a 4-hydroxy-3-polyprenylbenzoate in the intracellular. MNXR21421_i (EC 2.5.1.39), encoded by MetaCyc_GHY5_2357_MONOMER.
- CoA + 3-oxoadipyl-CoA(5-) <=> acetyl-CoA(4-) + succinyl-CoA in the intracellular. MNXR63213_i (EC 2.3.1.174), encoded by MetaCyc_GHY5_302_MONOMER.
- H2O + (S)-2,3,4,5-tetrahydrodipicolinate(2-) + succinyl-CoA <=> CoA + L-2-succinylamino-6-oxoheptanedioate(3-) in the intracellular. MNXR64196_i (EC 2.3.1.117), encoded by MetaCyc_GHY5_275_MONOMER.
- CoA + O-succinyl-L-homoserinate(1-) <=> L-homoserine zwitterion + succinyl-CoA in the intracellular. MNXR61980_i (EC 2.3.1.46), no gene assigned.
- succinate(2-) + 4-methyl-3-oxoadipyl-CoA <=> 4-methyl-3-oxoadipate + succinyl-CoA in the intracellular. MNXR62144_i (EC 2.8.3.6), encoded by MetaCyc_GHY5_4074_MONOMER or MetaCyc_GHY5_4674_MONOMER.
- 3-oxoadipate + succinyl-CoA <=> 3-oxoadipyl-CoA(5-) + succinate(2-) in the intracellular. MNXR61631_i (EC 2.8.3.6), encoded by MetaCyc_GHY5_4074_MONOMER or MetaCyc_GHY5_4674_MONOMER.
- (R)-methylmalonyl-CoA <=> succinyl-CoA in the intracellular. MNXR62033_i (EC 5.4.99.2), encoded by MetaCyc_GHY5_3441_MONOMER.
- CoA + acetoacetyl-CoA <=> 2 acetyl-CoA(4-) in the intracellular. MNXR61851_i (EC 2.3.1.9), encoded by MetaCyc_GHY5_233_MONOMER or MetaCyc_GHY5_1833_MONOMER or MetaCyc_GHY5_1857_MONOMER or MetaCyc_GHY5_2609_MONOMER or MetaCyc_GHY5_3903_MONOMER or MetaCyc_GHY5_3916_MONOMER or MetaCyc_GHY5_4678_MONOMER or MetaCyc_GHY5_1342_MONOMER or MetaCyc_GHY5_1810_MONOMER or MetaCyc_GHY5_3864_MONOMER or MetaCyc_GHY5_4241_MONOMER or MetaCyc_GHY5_4510_MONOMER.
- acetate + trans-glutaconyl-CoA <=> acetyl-CoA(4-) + (E)-glutaconate(2-) in the intracellular. (E)-Glutaconate CoA-transferase (EC 2.8.3.12), encoded by MetaCyc_GHY5_3662_MONOMER.
- H2O + (2S)-2-\{[(1R)-1-carboxylatoethyl]azaniumyl\}pentanoate + NAD(+) <=> H(+) + NADH(2-) + pyruvate + L-2-aminopentanoic acid zwitterion in the intracellular. (2S)-2-{[1-(R)-carboxyethyl]amino}pentanoate dehydrogenase (NAD+, L-aminopentanoate-forming) (EC 1.5.1.28), encoded by MetaCyc_GHY5_1533_MONOMER.
- pyruvate + 3'-phospho-L-histidine <=> a [protein]-L-histidine + phosphoenolpyruvate in the intracellular. MNXR61613_i (EC 2.7.3.9), encoded by MetaCyc_GHY5_1293_MONOMER or MetaCyc_GHY5_2245_MONOMER.
- H(+) + a protein N-phospho-L-histidine + ADP <=> ATP + a [protein]-L-histidine in the intracellular. MNXR19579_i (EC 2.7.13.3), encoded by MetaCyc_GHY5_1364_MONOMER or MetaCyc_GHY5_1517_MONOMER.
- 3'-phospho-L-histidine + alpha-lactose <=> lactose 6-phosphate + a [protein]-L-histidine in the intracellular. MNXR62005_i (EC 2.7.1.69), encoded by MetaCyc_GHY5_2241_MONOMER.
- H2O + a [protein]-L-histidine + D-fructofuranose 1-phosphate(2-) <=> keto-D-fructose + 3'-phospho-L-histidine in the intracellular. MNXR61950_i (EC 2.7.1.69), encoded by MetaCyc_GHY5_2241_MONOMER.
- sucrose + 3'-phospho-L-histidine <=> a [protein]-L-histidine + sugar phosphate in the intracellular. MNXR61610_i (EC 2.7.1.69), encoded by MetaCyc_GHY5_2241_MONOMER.
- H2O + phosphoenolpyruvate + an N-acyl-D-mannosamine 6-phosphate <=> N-acylneuraminate 9-phosphate + phosphate in the intracellular. MNXR61828_i (EC 2.5.1.57), encoded by MetaCyc_GHY5_4907_MONOMER.
- pyruvate + glycerone phosphate <=> glycerone + phosphoenolpyruvate in the intracellular. Phosphoenolpyruvate:glycerone phosphotransferase (EC 2.7.1.121), encoded by MetaCyc_GHY5_2068_MONOMER.
- pyruvate + hydroxylamine <=> H2O + pyruvate oxime in the intracellular. MNXR22557_i, no gene assigned.
- pyruvate + an electron-transfer-related quinol <=> an electron-transfer-related quinone + (R)-lactate in the intracellular. MNXR49244_i (EC 1.1.5.-), no gene assigned.
- H(+) + pyruvate + isothiocyanic acid <=> H(+) + 3-mercaptopyruvate + hydrogen cyanide in the intracellular. 3-mercaptopyruvate:cyanide sulfurtransferase (EC 2.8.1.2), encoded by MetaCyc_GHY5_3318_MONOMER.
- nitrite + ferricytochrome <=> nitrate + ferrocytochrome in the intracellular. MNXR62049_i (EC 1.9.6.1), no gene assigned.
- nitroethane + dioxygen <=> nitrite + acetaldehyde + MNXM9214_i in the intracellular. MNXR19333_i (EC 1.13.12.16), encoded by MetaCyc_GHY5_2111_MONOMER or MetaCyc_GHY5_2508_MONOMER or MetaCyc_GHY5_3919_MONOMER.
- H(+) + 2-hydroxy-6-oxohepta-2,4-dienoate <=> 3-methylcatechol + dioxygen in the intracellular. MNXR21314_i (EC 1.13.11.2), encoded by MetaCyc_GHY5_2819_MONOMER.
- 2 Fe(2+) + 2 dioxygen <=> 2 Fe(3+) + 2 superoxide in the intracellular. MNXR22215_i, no gene assigned.
- H(+) + Fe(2+) + hydrogen peroxide <=> Fe(3+) + H2O + hydroxyl in the intracellular. MNXR62621_i, no gene assigned.
- H(+) + 8-oxo-dGTP <=> dGTP(3-) + hydroxyl in the intracellular. MNXR62372_i, no gene assigned.
- H(+) + 8-oxo-GTP <=> GTP + hydroxyl in the intracellular. MNXR62371_i, no gene assigned.
- 2 H(+) + 2 superoxide <=> hydrogen peroxide + dioxygen in the intracellular. superoxide:superoxide oxidoreductase (EC 1.15.1.1), encoded by MetaCyc_GHY5_4943_MONOMER.
- dioxygen + dinitrogen <=> 2 nitric oxide in the intracellular. R09996, no gene assigned.
- H(+) + 6-chloro-2-hydroxy-4-carboxymuconate-6-semialdehyde <=> dioxygen + 5-chloroprotocatechuate in the intracellular. MNXR20883_i (EC 1.13.11.8), encoded by MetaCyc_GHY5_1380_MONOMER or MetaCyc_GHY5_170_MONOMER.
- 2 a biotinylated [BCCP monomer] <=> a biotinylated [BCCP dimer] in the intracellular. MNXR22800_i, no gene assigned.
- acetoacetate + butanoyl-CoA <=> butyrate + acetoacetyl-CoA in the intracellular. MNXR61623_i (EC 2.8.3.9), encoded by MetaCyc_GHY5_2636_MONOMER.
- (6S)-5,6,7,8-tetrahydrofolate + N-formylmethionyl-tRNA(fMet) <=> 10-formyltetrahydrofolate(2-) + L-methionyl-tRNA(fMet) in the intracellular. MNXR62026_i (EC 2.1.2.9), encoded by MetaCyc_GHY5_4129_MONOMER.
- H2O + 4-hydroxy-2-nonenal-[Cys-Gly] conjugate <=> glycine + 4-hydroxy-2-nonenal-[L-Cys] conjugate in the intracellular. MNXR63160_i (EC 3.4.11.2), encoded by MetaCyc_GHY5_1161_MONOMER.
- S-alkyl-L-cysteine + glycine <=> a [Cys-Gly]-S-conjugate + H2O in the intracellular. MNXR36124_i (EC 3.4.11.2), encoded by MetaCyc_GHY5_1161_MONOMER.
- protein polypeptide chain + Arg-tRNA(Arg) <=> tRNA(Arg) + a [protein]-L-arginine in the intracellular. MNXR61880_i (EC 2.3.2.8), encoded by MetaCyc_GHY5_3668_MONOMER.
- Leu-tRNA(Leu) + protein polypeptide chain <=> L-leucyl-protein + polynucleotide in the intracellular. L-Leucyl-tRNA:protein leucyltransferase (EC 2.3.2.6), encoded by MetaCyc_GHY5_3667_MONOMER.
- H2O + N-substituted aminoacyl-tRNA <=> an N-substituted amino acid + polynucleotide in the intracellular. MNXR61873_i (EC 3.1.1.29), encoded by MetaCyc_GHY5_956_MONOMER.
- polynucleotide <=> tRNA containing 5,6-dihydrouridine in the intracellular. MNXR63853_i, encoded by MetaCyc_GHY5_271_MONOMER.
- protein polypeptide chain <=> a peptide in the intracellular. MNXR61742_i (EC 3.4.11.15, 3.4.11.20, 3.4.11.21, 3.4.11.3, 3.4.11.6, 3.4.18.1, 3.4.21.-, 3.4.21.1, 3.4.21.10, 3.4.21.100, 3.4.21.102, 3.4.21.103, 3.4.21.106, 3.4.21.107, 3.4.21.108, 3.4.21.109, 3.4.21.112, 3.4.21.117, 3.4.21.118, 3.4.21.12, 3.4.21.19, 3.4.21.2, 3.4.21.20, 3.4.21.25, 3.4.21.26, 3.4.21.3, 3.4.21.34, 3.4.21.35, 3.4.21.36, 3.4.21.37, 3.4.21.39, 3.4.21.4, 3.4.21.48, 3.4.21.49, 3.4.21.50, 3.4.21.53, 3.4.21.57, 3.4.21.59, 3.4.21.61, 3.4.21.62, 3.4.21.63, 3.4.21.64, 3.4.21.65, 3.4.21.66, 3.4.21.67, 3.4.21.70, 3.4.21.71, 3.4.21.76, 3.4.21.78, 3.4.21.79, 3.4.21.80, 3.4.21.81, 3.4.21.82, 3.4.21.90, 3.4.21.91, 3.4.21.92, 3.4.21.93, 3.4.21.94, 3.4.21.96, 3.4.21.97, 3.4.21.99, 3.4.22.1, 3.4.22.10, 3.4.22.15, 3.4.22.16, 3.4.22.2, 3.4.22.25, 3.4.22.27, 3.4.22.3, 3.4.22.30, 3.4.22.31, 3.4.22.32, 3.4.22.33, 3.4.22.34, 3.4.22.35, 3.4.22.37, 3.4.22.38, 3.4.22.39, 3.4.22.41, 3.4.22.42, 3.4.22.43, 3.4.22.44, 3.4.22.46, 3.4.22.47, 3.4.22.48, 3.4.22.50, 3.4.22.51, 3.4.22.52, 3.4.22.6, 3.4.22.67, 3.4.22.7, 3.4.22.8, 3.4.23.1, 3.4.23.12, 3.4.23.16, 3.4.23.18, 3.4.23.19, 3.4.23.2, 3.4.23.20, 3.4.23.21, 3.4.23.22, 3.4.23.23, 3.4.23.24, 3.4.23.25, 3.4.23.26, 3.4.23.28, 3.4.23.29, 3.4.23.3, 3.4.23.30, 3.4.23.31, 3.4.23.32, 3.4.23.34, 3.4.23.40, 3.4.23.41, 3.4.23.42, 3.4.23.44, 3.4.23.47, 3.4.23.49, 3.4.23.5, 3.4.24.1, 3.4.24.11, 3.4.24.12, 3.4.24.15, 3.4.24.17, 3.4.24.18, 3.4.24.20, 3.4.24.21, 3.4.24.22, 3.4.24.23, 3.4.24.24, 3.4.24.25, 3.4.24.26, 3.4.24.27, 3.4.24.28, 3.4.24.29, 3.4.24.30, 3.4.24.31, 3.4.24.33, 3.4.24.34, 3.4.24.35, 3.4.24.36, 3.4.24.37, 3.4.24.38, 3.4.24.39, 3.4.24.40, 3.4.24.41, 3.4.24.42, 3.4.24.43, 3.4.24.44, 3.4.24.45, 3.4.24.46, 3.4.24.47, 3.4.24.48, 3.4.24.49, 3.4.24.50, 3.4.24.51, 3.4.24.52, 3.4.24.53, 3.4.24.54, 3.4.24.6, 3.4.24.60, 3.4.24.61, 3.4.24.62, 3.4.24.63, 3.4.24.65, 3.4.24.66, 3.4.24.67, 3.4.24.69, 3.4.24.72, 3.4.24.73, 3.4.24.74, 3.4.24.78, 3.4.24.81, 3.4.24.83, 3.4.24.85, 3.4.25.1, 5.3.4.1), encoded by MetaCyc_GHY5_35_MONOMER or MetaCyc_GHY5_4423_MONOMER or MetaCyc_GHY5_360_MONOMER or MetaCyc_GHY5_4421_MONOMER.
- H2O + a O-sialoglycoprotein <=> a peptide in the intracellular. MNXR61809_i (EC 3.4.24.57), encoded by MetaCyc_GHY5_1346_MONOMER.
- 5-L-glutamyl amino acid + a peptide <=> a (5-L-glutamyl)-L-peptide + an L-amino acid in the intracellular. MNXR61958_i (EC 2.3.2.2), encoded by MetaCyc_GHY5_625_MONOMER or MetaCyc_GHY5_1953_MONOMER or MetaCyc_GHY5_3488_MONOMER or MetaCyc_GHY5_3575_MONOMER or MetaCyc_GHY5_4242_MONOMER.
- dipeptide <=> 2 an L-amino acid in the intracellular. MNXR61750_i (EC 3.4.13.19), encoded by MetaCyc_GHY5_4098_MONOMER.
- H2O + a peptide <=> an L-amino acid + a peptide in the intracellular. MNXR61739_i (EC 3.4.11.1, 3.4.11.14, 3.4.11.16, 3.4.11.9, 3.4.16.5, 3.4.17.1, 3.4.17.18, 3.4.17.19), encoded by MetaCyc_GHY5_4976_MONOMER.
- a cleaved type IV prepillin + a peptide <=> a type IV prepillin in the intracellular. MNXR61801_i (EC 3.4.23.43), encoded by MetaCyc_GHY5_3968_MONOMER.
- a peptide + a protein c-terminal S-farnesyl-L-cysteine <=> a protein S-farnesyl-L-cysteine in the intracellular. MNXR62447_i (EC 3.4.24.84), encoded by MetaCyc_GHY5_323_MONOMER.
- H2O + a protein with N-terminal methionine <=> L-methionine zwitterion + a peptide in the intracellular. MNXR61744_i (EC 3.4.11.18), encoded by MetaCyc_GHY5_3654_MONOMER.
- thioredoxin + a protein-L-methionine-(S)-S-oxide <=> thioredoxin disulfide + H2O + L-methionine zwitterion in the intracellular. MNXR63596_i (EC 1.8.4.11), encoded by MetaCyc_GHY5_1820_MONOMER or MetaCyc_GHY5_3078_MONOMER.
- thioredoxin <=> thioredoxin disulfide + 2 e(-) in the intracellular. MNXR64198_i, no gene assigned.
- thioredoxin + ribonucleoside diphosphate <=> thioredoxin disulfide + H2O + 2'-deoxyribonucleoside diphosphate in the intracellular. 2'-Deoxyribonucleoside diphosphate:oxidized-thioredoxin 2'-oxidoreductase (EC 1.17.4.1), encoded by MetaCyc_GHY5_5062_MONOMER or MetaCyc_GHY5_1507_MONOMER or MetaCyc_GHY5_1508_MONOMER.
- oligopeptide <=> a peptide in the intracellular. MNXR61783_i (EC 3.4.21.83, 3.4.24.16, 3.4.24.70), encoded by MetaCyc_GHY5_1944_MONOMER.
- H2O + peptidoglycan <=> N-acetylmuramate + a peptide in the intracellular. MNXR61806_i (EC 3.4.24.32, 3.5.1.28), encoded by MetaCyc_GHY5_1724_MONOMER.
- H2O + a peptide with a leader sequence <=> a leader sequence + a peptide in the intracellular. MNXR61786_i (EC 3.4.21.89), encoded by MetaCyc_GHY5_3280_MONOMER.